Model Exported from COBRA Toolbox (ssbio/Treponema_pallidum_Nichols): Nicotinate and nicotinamide metabolism
Organism: an organism or community that the file does not name
18 reactions and 8 genes.
The model file names no subsystems; reactions are grouped by the subsystem or pathway that their identifiers have in BiGG, VMH, KEGG or MetaCyc, so a group may be only a fragment of its pathway.

1. ATP:NAD+ 2'-phosphotransferase, EC 2.7.1.23
   ATP + NAD -> H+ + ADP + NADP  (cytosol)
   Genes: TPANIC_RS02150

2. Nicotinamide ribonucleotide phosphohydrolase, EC 3.1.3.5
   H2O + Nicotinamide ribonucleotide -> Phosphate + N-Ribosylnicotinamide  (cytosol)
   Genes: TPANIC_RS00510 or TPANIC_RS02050

3. N-Ribosylnicotinamide:orthophosphate ribosyltransferase, EC 2.4.2.1
   Phosphate + N-Ribosylnicotinamide -> H+ + Ribose 1-phosphate + Nicotinamide  (cytosol)
   Genes: TPANIC_RS03640

4. Nicotinamide amidohydrolase, EC 3.5.1.19, 3.5.1.4
   H2O + Nicotinamide -> NH3 + Niacin  (cytosol)
   Genes: TPANIC_RS03460

5. nicotinic acid mononucleotide pyrophosphorylase, EC 6.3.4.21, 2.4.2.11
   PRPP + ATP + H2O + Niacin -> PPi + H+ + ADP + Phosphate + Nicotinate ribonucleotide  (cytosol)
   Genes: TPANIC_RS03105

6. Nicotinate D-ribonucleotide phosphohydrolase, EC 3.1.3.5
   H2O + Nicotinate ribonucleotide -> Phosphate + Nicotinate D-ribonucleoside  (cytosol)
   Genes: TPANIC_RS00510 or TPANIC_RS02050

7. Nicotinate D-ribonucleoside:orthophosphate ribosyltransferase, EC 2.4.2.1
   Phosphate + Nicotinate D-ribonucleoside -> H+ + Ribose 1-phosphate + Niacin  (cytosol)
   Genes: TPANIC_RS03640

8. Nicotinate D-ribonucleoside:orthophosphate ribosyltransferase, EC 2.4.2.1
   H+ + Ribose 1-phosphate + Niacin -> Phosphate + Nicotinate D-ribonucleoside  (cytosol)
   Genes: TPANIC_RS03640

9. Nicotinate D-ribonucleotide:diphosphate phosphoribosyltransferase, EC 2.4.2.11
   PRPP + Niacin -> PPi + Nicotinate ribonucleotide  (cytosol)
   Genes: TPANIC_RS03105

10. ATP:nicotinamide-nucleotide adenylyltransferase, EC 2.7.7.1, 2.7.7.18
   ATP + Nicotinate ribonucleotide -> PPi + Deamido-NAD  (cytosol)
   Genes: TPANIC_RS03675

11. deamido-NAD+:ammonia ligase (AMP-forming), EC 6.3.1.5, 6.3.5.1
   ATP + NH3 + Deamido-NAD -> PPi + 2 H+ + AMP + NAD  (cytosol)
   Genes: TPANIC_RS03870

12. Deamido-NAD+:L-glutamine amido-ligase (AMP-forming), EC 6.3.5.1
   ATP + H2O + L-Glutamine + Deamido-NAD -> PPi + 2 H+ + AMP + L-Glutamate + NAD  (cytosol)
   Genes: TPANIC_RS03870

13. Deamido-NAD+:L-glutamine amido-ligase (AMP-forming), EC 6.3.5.1
   PPi + 2 H+ + AMP + L-Glutamate + NAD -> ATP + H2O + L-Glutamine + Deamido-NAD  (cytosol)
   Genes: TPANIC_RS03870

14. ATP:nicotinamide-nucleotide adenylyltransferase, EC 2.7.7.1, 2.7.7.18
   PPi + Deamido-NAD -> ATP + Nicotinate ribonucleotide  (cytosol)
   Genes: TPANIC_RS03675

15. Nicotinate D-ribonucleotide:diphosphate phosphoribosyltransferase, EC 2.4.2.11
   PPi + Nicotinate ribonucleotide -> PRPP + Niacin  (cytosol)
   Genes: TPANIC_RS03105

16. N-Ribosylnicotinamide:orthophosphate ribosyltransferase, EC 2.4.2.1
   H+ + Ribose 1-phosphate + Nicotinamide -> Phosphate + N-Ribosylnicotinamide  (cytosol)
   Genes: TPANIC_RS03640

17. ATP:nicotinamide-nucleotide adenylyltransferase, EC 2.7.7.1, 2.7.7.18
   ATP + Nicotinamide ribonucleotide -> PPi + NAD  (cytosol)
   Genes: TPANIC_RS03675

18. ATP:NAD+ 2'-phosphotransferase, EC 2.7.1.23
   H+ + ADP + NADP -> ATP + NAD  (cytosol)
   Genes: TPANIC_RS02150

Genes: TPANIC_RS02150, TPANIC_RS00510, TPANIC_RS02050, TPANIC_RS03460, TPANIC_RS03675, TPANIC_RS03640, TPANIC_RS03105, TPANIC_RS03870